Valine, leucine and isoleucine biosynthesis - Rickettsia slovaca 13-B
KEGG pathway rsv00290
Organism: Rickettsia slovaca 13-B (Prokaryotes > Bacteria > Alphaproteobacteria > Rickettsia)
Derived from the reference map by orthology, which does not show that the pathway is active here.
Class: Metabolism > Amino acid metabolism

Reactions:
3-Methyl-2-oxobutanoic acid => L-Valine. L-Valine + 2-Oxoglutarate <=> 3-Methyl-2-oxobutanoic acid + L-Glutamate (R01214, EC 2.6.1.42). Catalysed by branched-chain amino acid aminotransferase: ilvE (Rsl_691).
(S)-3-Methyl-2-oxopentanoic acid => L-Isoleucine. L-Isoleucine + 2-Oxoglutarate <=> (S)-3-Methyl-2-oxopentanoic acid + L-Glutamate (R02199, EC 2.6.1.42). Catalysed by branched-chain amino acid aminotransferase: ilvE.
L-Leucine <=> 4-Methyl-2-oxopentanoate. L-Leucine + 2-Oxoglutarate <=> 4-Methyl-2-oxopentanoate + L-Glutamate (R01090, EC 2.6.1.42). Catalysed by branched-chain amino acid aminotransferase: ilvE.
